A KEGG organism pathway
Organism: Shewanella sp. W3-18-1 (Prokaryotes > Bacteria > other Gammaproteobacteria > Shewanella)
Genes are placed on KEGG's reference pathway by orthology. The organism may not use every step.

[Reactions]
trans-3-Chloro-2-propene-1-ol => trans-3-Chloroallyl aldehyde. trans-3-Chloro-2-propene-1-ol + NAD+ <=> trans-3-Chloroallyl aldehyde + NADH + H+ (R05233, EC 1.1.1.1). Catalysed by S-(hydroxymethyl)glutathione dehydrogenase / alcohol dehydrogenase: Sputw3181_1835; acetaldehyde dehydrogenase / alcohol dehydrogenase: Sputw3181_2214; alcohol dehydrogenase: Sputw3181_2860.
cis-3-Chloro-2-propene-1-ol => cis-3-Chloroallyl aldehyde. cis-3-Chloro-2-propene-1-ol + NAD+ <=> cis-3-Chloroallyl aldehyde + NADH + H+ (R05234, EC 1.1.1.1). Catalysed by S-(hydroxymethyl)glutathione dehydrogenase / alcohol dehydrogenase: Sputw3181_1835; acetaldehyde dehydrogenase / alcohol dehydrogenase: Sputw3181_2214; alcohol dehydrogenase: Sputw3181_2860.

The pathway described above: Chloroalkane and chloroalkene degradation - Shewanella sp. W3-18-1
KEGG pathway shw00625
Class: Metabolism > Xenobiotics biodegradation and metabolism
